Exchange and demand reactions in an organism or community that the file does not name
Subsystem of SRR22360833_bin.5 (ParkinsonLab/Chicken_microbiome), a genome-scale metabolic model of an organism or community that the file does not name. It holds 83 reactions.

Boundary reactions, extracellular space, both ways: Phosphate; Mn2+; Ca2+; Na+; K+; Mg; Urea; starch-n19; Cl-; Zn2+; Cu2+; Fe2+; fe3; Co2+; L-Lysine; L-Threonine; L-Methionine; L-Cystine; L-Cysteine; L-Tryptophan; L-Isoleucine; L-Valine; L-Leucine; L-Phenylalanine; L-Tyrosine; L-Histidine; L-Arginine; L-Alanine; L-Asparagine; L-Glutamate; Glycine; L-Serine; L-Proline; ocdca; Riboflavin; PAN; Choline; Sulfate; Sucrose; N-Acetyl-D-glucosamine.

Boundary reactions, extracellular space, leaves the system: D-Glucose; Ni2+; Cd2+; H+; H2O; NH3; CO2; O2; 5-Methylthio-D-ribose; Acetate; Propionate; (R)-1,2-Propanediol; 1,2-Propanediol; Acetaldehyde; HCN; DMSO; Methyl sulfide; Ethanol; Formaldehyde; D-Glyceraldehyde; H2O2; H2S; H2; indol; Molybdate; Nitrous oxide; NO; Propanal; (CH3)3NO; MTTL; Methane; CO; Methanol; N2; hn; n-Butanol; Acetone; 1,3-Propanediol; Citrate; Fumarate; Glycolaldehyde.

Boundary reactions, cytosol, leaves the system: p-Cresol; Biomass.